Pentose and glucuronate interconversions in Bifidobacterium eulemuris
Subsystem of 1765219.0 (lanl/friendlyNets), a genome-scale metabolic model of Bifidobacterium eulemuris. It holds 15 reactions and 18 genes.
The model file names no subsystems; reactions are grouped by the subsystem or pathway that their identifiers have in BiGG, VMH, KEGG or MetaCyc, so a group may be only a fragment of its pathway.

- L-ribulose-5-phosphate ⇌ D-Xylulose5-phosphate in the cytosol. L-ribulose-5-phosphate 4-epimerase (EC 5.1.3.4), encoded by QOL32624.1.
- Xylose ⇌ D-Lyxulose in the cytosol. D-xylose aldose-ketose-isomerase (EC 5.3.1.5), encoded by QOL32757.1.
- D-Lyxulose + ATP → D-Xylulose5-phosphate + ADP + H+ in the cytosol. ATP:D-xylulose 5-phosphotransferase (EC 2.7.1.17), encoded by QOL32766.1.
- UTP + Glucose-1-phosphate → PPi + UDP-glucose in the cytosol. UTP:alpha-D-glucose-1-phosphate uridylyltransferase (EC 2.7.7.9), encoded by QOL31334.1.
- 2 NAD + UDP-glucose + H2O ⇌ 2 NADH + UDPglucuronate + 3 H+ in the cytosol. UDP-glucose:NAD+ 6-oxidoreductase (EC 1.1.1.22), encoded by QOL32449.1.
- D-Galacturonate ⇌ D-Tagaturonate in the cytosol. D-Galacturonate aldose-ketose-isomerase (EC 5.3.1.12), encoded by QOL31898.1 or QOL31032.1 or QOL33046.1.
- D-Altronate + NAD ⇌ NADH + H+ + D-Tagaturonate in the cytosol. D-Altronate:NAD+ 3-oxidoreductase (EC 1.1.1.58), encoded by QOL33044.1.
- galacturonate ⇌ D-Tagaturonate in the cytosol. D-Galacturonate aldose-ketose-isomerase (EC 5.3.1.12), encoded by QOL31898.1 or QOL31032.1 or QOL33046.1.
- D-Altronate → H2O + 2-keto-3-deoxygluconate in the cytosol. D-altronate hydro-lyase (2-dehydro-3-deoxy-D-gluconate-forming) (EC 4.2.1.7), encoded by QOL31048.1.
- 2-keto-3-deoxygluconate + NAD ⇌ 2,5-Diketo-3-deoxy-D-gluconate + NADH + H+ in the cytosol. 2-Dehydro-3-deoxy-D-gluconate:NAD+ 5-oxidoreductase (EC 1.1.1.125, 1.1.1.127), encoded by QOL31809.1 or QOL31038.1 or QOL33052.1.
- D-Mannonate + NAD ⇌ D-Fructuronate + NADH + H+ in the cytosol. D-Mannonate:NAD+ 5-oxidoreductase (EC 1.1.1.57), encoded by QOL31902.1.
- Glucuronate ⇌ D-Fructuronate in the cytosol. D-glucuronate aldose-ketose-isomerase (EC 5.3.1.12), encoded by QOL31898.1 or QOL31032.1 or QOL33046.1.
- L-Lyxitol + NADP ⇌ NADPH + H+ + L-Arabinose in the cytosol. L-Arabitol:NADP+ 1-oxidoreductase (EC 1.1.1.21), encoded by QOL33266.1 or QOL31101.1.
- L-Arabinose ⇌ L-Ribulose in the cytosol. L-Arabinose aldose-ketose-isomerase (EC 5.3.1.4), encoded by QOL32625.1.
- D-Mannonate → H2O + 2-keto-3-deoxygluconate in the cytosol. D-mannonate hydro-lyase (EC 4.2.1.8), encoded by QOL31901.1.

Genes: QOL32449.1, QOL32766.1, QOL32624.1, QOL32625.1, QOL32757.1, QOL31334.1, QOL31809.1, QOL31038.1, QOL33052.1, QOL31898.1, QOL31032.1, QOL33046.1, QOL33044.1, QOL31048.1, QOL31902.1, QOL33266.1, QOL31101.1, QOL31901.1